Pathway: Carbon metabolism - Paenibacillus tritici
KEGG pathway ptri01200
Organism: Paenibacillus tritici (Prokaryotes > Bacteria > Bacilli > Paenibacillus)
Derived from the reference map by orthology, which does not show that the pathway is active here.
Class: Pathway map

Carbon metabolism is the most basic aspect of life. This map presents an overall view of central carbon metabolism, where the number of carbons is shown for each compound denoted by a circle, excluding a cofactor (CoA, CoM, THF, or THMPT) that is replaced by an asterisk. The map contains carbon utilization pathways of glycolysis (map00010), pentose phosphate pathway (map00030), and citrate cycle (map00020), and six known carbon fixation pathways (map00710 and map00720) as well as some pathways of methane metabolism (map00680). The six carbon fixation pathways are: (1) reductive pentose phosphate cycle (Calvin cycle) in plants and cyanobacteria that perform oxygenic photosynthesis, (2) reductive citrate cycle in photosynthetic green sulfur bacteria and some chemolithoautotrophs, (3) 3-hydroxypropionate bi-cycle in photosynthetic green nonsulfur bacteria, two variants of 4-hydroxybutyrate pathways in Crenarchaeota called (4) hydroxypropionate-hydroxybutyrate cycle and (5) dicarboxylate-hydroxybutyrate cycle, and (6) reductive acetyl-CoA pathway in methanogenic bacteria.

[Pentose phosphate pathway (Pentose phosphate cycle) (module M00004, complete in this genome)]
1. beta-D-Glucose 6-phosphate => D-Glucono-1,5-lactone 6-phosphate. beta-D-Glucose 6-phosphate + NADP+ <=> D-Glucono-1,5-lactone 6-phosphate + NADPH + H+ (R02736, EC 1.1.1.363, 1.1.1.49). Catalysed by glucose-6-phosphate 1-dehydrogenase: KDC22_18945, KDC22_28080. Alternatively: beta-D-Glucose 6-phosphate + NAD+ <=> D-Glucono-1,5-lactone 6-phosphate + NADH + H+ (R10907, EC 1.1.1.363). Catalysed by glucose-6-phosphate 1-dehydrogenase: KDC22_18945, KDC22_28080.
2. D-Glucono-1,5-lactone 6-phosphate => 6-Phospho-D-gluconate. D-Glucono-1,5-lactone 6-phosphate + H2O <=> 6-Phospho-D-gluconate (R02035, EC 3.1.1.31). Catalysed by 6-phosphogluconolactonase: KDC22_02225, KDC22_13915.
3. 6-Phospho-D-gluconate => D-Ribulose 5-phosphate. 6-Phospho-D-gluconate + NADP+ <=> D-Ribulose 5-phosphate + CO2 + NADPH + H+ (R01528, EC 1.1.1.44). Catalysed by 6-phosphogluconate dehydrogenase: gndA (KDC22_13395), gnd (KDC22_18940). Alternatively: 6-Phospho-D-gluconate + NAD+ <=> D-Ribulose 5-phosphate + CO2 + NADH + H+ (R10221, EC 1.1.1.343). Catalysed by 6-phosphogluconate dehydrogenase: gndA, gnd.
4. D-Ribulose 5-phosphate <=> D-Xylulose 5-phosphate (R01529, EC 5.1.3.1). Catalysed by ribulose-phosphate 3-epimerase: KDC22_13700.
5. From the product of step 3: D-Ribulose 5-phosphate <=> D-Ribose 5-phosphate. D-Ribose 5-phosphate <=> D-Ribulose 5-phosphate (R01056, EC 5.3.1.6). Catalysed by ribose 5-phosphate isomerase A: rpiA (KDC22_13985).
6. D-Ribose 5-phosphate + D-Xylulose 5-phosphate <=> Sedoheptulose 7-phosphate + D-Glyceraldehyde 3-phosphate. Sedoheptulose 7-phosphate + D-Glyceraldehyde 3-phosphate <=> D-Ribose 5-phosphate + D-Xylulose 5-phosphate (R01641, EC 2.2.1.1). Catalysed by transketolase: tkt (KDC22_06140).
7. Sedoheptulose 7-phosphate + D-Glyceraldehyde 3-phosphate <=> D-Erythrose 4-phosphate + D-Fructose 6-phosphate (R08575, EC 2.2.1.2). Catalysed by transaldolase: fsa (KDC22_13960).
8. D-Erythrose 4-phosphate + D-Xylulose 5-phosphate <=> D-Fructose 6-phosphate + D-Glyceraldehyde 3-phosphate. D-Fructose 6-phosphate + D-Glyceraldehyde 3-phosphate <=> D-Erythrose 4-phosphate + D-Xylulose 5-phosphate (R01067, EC 2.2.1.1). Catalysed by transketolase: tkt.
9. D-Fructose 6-phosphate <=> alpha-D-Glucose 6-phosphate. alpha-D-Glucose 6-phosphate <=> D-Fructose 6-phosphate (R13199, EC 5.3.1.9). Catalysed by glucose-6-phosphate isomerase: KDC22_06155.
10. alpha-D-Glucose 6-phosphate <=> beta-D-Glucose 6-phosphate (R02739, EC 5.3.1.9). Catalysed by glucose-6-phosphate isomerase: KDC22_06155.

[Glycolysis (Embden-Meyerhof pathway), glucose => pyruvate (module M00001, complete in this genome)]
1. alpha-D-Glucose => alpha-D-Glucose 6-phosphate. ATP + alpha-D-Glucose <=> ADP + alpha-D-Glucose 6-phosphate (R01786, EC 2.7.1.2). Catalysed by glucokinase: KDC22_00840, KDC22_15455, KDC22_16580.
2. alpha-D-Glucose 6-phosphate <=> D-Fructose 6-phosphate. Reaction R13199 (KDC22_06155), as in step 9 of module M00004.
3. D-Fructose 6-phosphate => D-Fructose 1,6-bisphosphate. ATP + D-Fructose 6-phosphate <=> ADP + D-Fructose 1,6-bisphosphate (R00756, EC 2.7.1.11). Catalysed by 6-phosphofructokinase 1: pfkA (KDC22_11135).
4. D-Fructose 1,6-bisphosphate <=> Glycerone phosphate + D-Glyceraldehyde 3-phosphate (R01068, EC 4.1.2.13). Catalysed by fructose-bisphosphate aldolase, class I: KDC22_10305; fructose-bisphosphate aldolase, class II: fba (KDC22_00595), KDC22_28485.
5. Glycerone phosphate <=> D-Glyceraldehyde 3-phosphate. D-Glyceraldehyde 3-phosphate <=> Glycerone phosphate (R01015, EC 5.3.1.1). Catalysed by triosephosphate isomerase (TIM): tpiA (KDC22_00910).
6. D-Glyceraldehyde 3-phosphate <=> 3-Phospho-D-glyceroyl phosphate. D-Glyceraldehyde 3-phosphate + Orthophosphate + NAD+ <=> 3-Phospho-D-glyceroyl phosphate + NADH + H+ (R01061, EC 1.2.1.12). Catalysed by glyceraldehyde 3-phosphate dehydrogenase (phosphorylating): gap (KDC22_00900).
7. 3-Phospho-D-glyceroyl phosphate <=> 3-Phospho-D-glycerate. ATP + 3-Phospho-D-glycerate <=> ADP + 3-Phospho-D-glyceroyl phosphate (R01512, EC 2.7.2.3). Catalysed by phosphoglycerate kinase: KDC22_00905.
8. 3-Phospho-D-glycerate <=> 2-Phospho-D-glycerate. 2-Phospho-D-glycerate <=> 3-Phospho-D-glycerate (R01518, EC 5.4.2.11, 5.4.2.12). Catalysed by 2,3-bisphosphoglycerate-dependent phosphoglycerate mutase: KDC22_05580, gpmA (KDC22_27310); 2,3-bisphosphoglycerate-independent phosphoglycerate mutase: gpmI (KDC22_00915); 2,3-bisphosphoglycerate-dependent phosphoglycerate mutase: KDC22_05495.
9. 2-Phospho-D-glycerate <=> Phosphoenolpyruvate. 2-Phospho-D-glycerate <=> Phosphoenolpyruvate + H2O (R00658, EC 4.2.1.11). Catalysed by enolase 1/2/3: eno (KDC22_00920).
10. Phosphoenolpyruvate => Pyruvate. ATP + Pyruvate <=> ADP + Phosphoenolpyruvate (R00200, EC 2.7.1.40). Catalysed by pyruvate kinase: pyk (KDC22_09980).

[Citrate cycle (TCA cycle, Krebs cycle) (module M00009, complete in this genome)]
1. Acetyl-CoA + Oxaloacetate <=> Citrate. Citrate + CoA <=> Acetyl-CoA + H2O + Oxaloacetate (R00351, EC 2.3.3.1, 2.3.3.5). Catalysed by citrate synthase: citZ (KDC22_10015), KDC22_14780.
2. Citrate => Isocitrate. Citrate <=> cis-Aconitate + H2O (R01325, EC 4.2.1.3). Catalysed by aconitate hydratase: acnA (KDC22_03050). Then: Isocitrate <=> cis-Aconitate + H2O (R01900, EC 4.2.1.3). Catalysed by aconitate hydratase: acnA. Alternatively: Citrate <=> Isocitrate (R01324, EC 4.2.1.3). Catalysed by aconitate hydratase: acnA.
3. Isocitrate => 2-Oxoglutarate. Isocitrate + NADP+ <=> Oxalosuccinate + NADPH + H+ (R01899, EC 1.1.1.42). Catalysed by isocitrate dehydrogenase: icd (KDC22_10020). Then: Oxalosuccinate <=> 2-Oxoglutarate + CO2 (R00268, EC 1.1.1.42). Catalysed by isocitrate dehydrogenase: icd. Alternatively: Isocitrate + NADP+ <=> 2-Oxoglutarate + CO2 + NADPH + H+ (R00267, EC 1.1.1.42). Catalysed by isocitrate dehydrogenase: icd.
4. 2-Oxoglutarate + Enzyme N6-(lipoyl)lysine => [Dihydrolipoyllysine-residue succinyltransferase] S-succinyldihydrolipoyllysine. 2-Oxoglutarate + Thiamin diphosphate <=> 3-Carboxy-1-hydroxypropyl-ThPP + CO2 (R00621, EC 1.2.4.2). Catalysed by 2-oxoglutarate dehydrogenase E1 component: KDC22_02010. Then: 3-Carboxy-1-hydroxypropyl-ThPP + Enzyme N6-(lipoyl)lysine <=> [Dihydrolipoyllysine-residue succinyltransferase] S-succinyldihydrolipoyllysine + Thiamin diphosphate (R03316, EC 1.2.4.2). Catalysed by 2-oxoglutarate dehydrogenase E1 component: KDC22_02010. Alternatively: 2-Oxoglutarate + Enzyme N6-(lipoyl)lysine <=> [Dihydrolipoyllysine-residue succinyltransferase] S-succinyldihydrolipoyllysine + CO2 (R01700, EC 1.2.4.2). Catalysed by 2-oxoglutarate dehydrogenase E1 component: KDC22_02010.
5. [Dihydrolipoyllysine-residue succinyltransferase] S-succinyldihydrolipoyllysine => Succinyl-CoA + Enzyme N6-(dihydrolipoyl)lysine. Succinyl-CoA + Enzyme N6-(dihydrolipoyl)lysine <=> CoA + [Dihydrolipoyllysine-residue succinyltransferase] S-succinyldihydrolipoyllysine (R02570, EC 2.3.1.61). Catalysed by 2-oxoglutarate dehydrogenase E2 component (dihydrolipoamide succinyltransferase): odhB (KDC22_02005).
6. Enzyme N6-(dihydrolipoyl)lysine => Enzyme N6-(lipoyl)lysine. Enzyme N6-(dihydrolipoyl)lysine + NAD+ <=> Enzyme N6-(lipoyl)lysine + NADH + H+ (R07618, EC 1.8.1.4). Catalysed by dihydrolipoyl dehydrogenase: lpdA (KDC22_18450), lpdA (KDC22_21540), lpdA (KDC22_24205).
7. Succinyl-CoA <=> Succinate. ATP + Succinate + CoA <=> ADP + Orthophosphate + Succinyl-CoA (R00405, EC 6.2.1.5). Catalysed by succinyl-CoA synthetase alpha subunit: sucD (KDC22_19605); succinyl-CoA synthetase beta subunit: sucC (KDC22_19610).
8. Succinate <=> Fumarate. Quinone + Succinate <=> Hydroquinone + Fumarate (R02164, EC 1.3.5.1). Catalysed by succinate dehydrogenase flavoprotein subunit: sdhA (KDC22_27395); succinate dehydrogenase iron-sulfur subunit: sdhB (KDC22_27390); succinate dehydrogenase cytochrome b subunit: KDC22_27400.
9. Fumarate <=> (S)-Malate. (S)-Malate <=> Fumarate + H2O (R01082, EC 4.2.1.2). Catalysed by fumarate hydratase, class I: KDC22_10070.
10. (S)-Malate => Oxaloacetate. (S)-Malate + NAD+ <=> Oxaloacetate + NADH + H+ (R00342, EC 1.1.1.37). Catalysed by malate dehydrogenase: mdh (KDC22_10025). Alternatively: (S)-Malate + Quinone <=> Oxaloacetate + Hydroquinone (R00361, EC 1.1.5.4). Catalysed by malate dehydrogenase (quinone): KDC22_32525.

[Formaldehyde assimilation, ribulose monophosphate pathway (module M00345, complete in this genome)]
1. D-Ribulose 5-phosphate + Formaldehyde <=> D-arabino-Hex-3-ulose 6-phosphate (R05338, EC 4.1.2.43). Catalysed by 3-hexulose-6-phosphate synthase: hxlA (KDC22_31575).
2. D-arabino-Hex-3-ulose 6-phosphate <=> D-Fructose 6-phosphate (R05339, EC 5.3.1.27). Catalysed by 6-phospho-3-hexuloisomerase: hxlB (KDC22_31570).
3. D-Fructose 6-phosphate => D-Fructose 1,6-bisphosphate. Reaction R00756 (pfkA), as in step 3 of module M00001.
4. D-Fructose 1,6-bisphosphate <=> D-Glyceraldehyde 3-phosphate. Reaction R01068 (KDC22_10305, fba, KDC22_28485), as in step 4 of module M00001.

[Glycine cleavage system (module M00621, complete in this genome)]
1. Glycine + Lipoylprotein <=> [Protein]-S8-aminomethyldihydrolipoyllysine + CO2 (R03425, EC 1.4.4.2). Catalysed by glycine cleavage system P protein (glycine dehydrogenase) subunit 1: gcvPA (KDC22_30205); glycine cleavage system P protein (glycine dehydrogenase) subunit 2: gcvPB (KDC22_30210).
2. [Protein]-S8-aminomethyldihydrolipoyllysine + Tetrahydrofolate <=> Dihydrolipoylprotein + 5,10-Methylenetetrahydrofolate + Ammonia (R04125, EC 2.1.2.10). Catalysed by glycine cleavage system T protein (aminomethyltransferase): gcvT (KDC22_30200).
3. Dihydrolipoylprotein => Lipoylprotein. Dihydrolipoylprotein + NAD+ <=> Lipoylprotein + NADH + H+ (R03815, EC 1.8.1.4). Catalysed by dihydrolipoyl dehydrogenase: lpdA.
4. From the substrate of step 2: Glycine + Tetrahydrofolate => Ammonia + 5,10-Methylenetetrahydrofolate. Glycine + Tetrahydrofolate + NAD+ <=> 5,10-Methylenetetrahydrofolate + Ammonia + CO2 + NADH + H+ (R01221, EC 1.4.1.27). Catalysed by glycine cleavage system P protein (glycine dehydrogenase) subunit 1: gcvPA; glycine cleavage system P protein (glycine dehydrogenase) subunit 2: gcvPB; dihydrolipoyl dehydrogenase: lpdA; glycine cleavage system T protein (aminomethyltransferase): gcvT; glycine cleavage system H protein: gcvH (KDC22_30195).

[Serine biosynthesis, glycerate-3P => serine (module M00020, complete in this genome)]
1. 3-Phospho-D-glycerate => 3-Phosphonooxypyruvate. 3-Phospho-D-glycerate + NAD+ <=> 3-Phosphonooxypyruvate + NADH + H+ (R01513, EC 1.1.1.95). Catalysed by D-3-phosphoglycerate dehydrogenase / 2-oxoglutarate reductase: serA (KDC22_21065).
2. 3-Phosphonooxypyruvate => O-Phospho-L-serine. O-Phospho-L-serine + 2-Oxoglutarate <=> 3-Phosphonooxypyruvate + L-Glutamate (R04173, EC 2.6.1.52). Catalysed by phosphoserine aminotransferase: serC (KDC22_09075).
3. O-Phospho-L-serine => L-Serine. O-Phospho-L-serine + H2O <=> L-Serine + Orthophosphate (R00582, EC 3.1.3.3). Catalysed by phosphoserine phosphatase: KDC22_18560.

[Cysteine biosynthesis, serine => cysteine (module M00021, complete in this genome)]
1. L-Serine => O-Acetyl-L-serine. L-Serine + Acetyl-CoA <=> O-Acetyl-L-serine + CoA (R00586, EC 2.3.1.30). Catalysed by serine O-acetyltransferase: cysE (KDC22_29885).
2. O-Acetyl-L-serine + Hydrogen sulfide => L-Cysteine. O-Acetyl-L-serine + Hydrogen sulfide <=> L-Cysteine + Acetate (R00897, EC 2.5.1.47). Catalysed by cysteine synthase: cysK (KDC22_00325), cysK (KDC22_13000).

[Phosphate acetyltransferase-acetate kinase pathway, acetyl-CoA => acetate (module M00579, complete in this genome)]
1. Acetyl-CoA <=> Acetyl phosphate. Acetyl-CoA + Orthophosphate <=> CoA + Acetyl phosphate (R00230, EC 2.3.1.8). Catalysed by putative phosphotransacetylase: KDC22_19130.
2. Acetyl phosphate <=> Acetate. ATP + Acetate <=> ADP + Acetyl phosphate (R00315, EC 2.7.2.1). Catalysed by acetate kinase: KDC22_20665.

[Reductive pentose phosphate cycle (Calvin cycle) (module M00165, partly present)]
1. CO2 + D-Ribulose 1,5-bisphosphate => 3-Phospho-D-glycerate. Reaction R00024. No gene is listed for this step.
2. 3-Phospho-D-glycerate <=> 3-Phospho-D-glyceroyl phosphate. Reaction R01512 (KDC22_00905), as in step 7 of module M00001.
3. 3-Phospho-D-glyceroyl phosphate <=> D-Glyceraldehyde 3-phosphate. Reaction R01061 (gap), as in step 6 of module M00001.
4. D-Glyceraldehyde 3-phosphate <=> Glycerone phosphate. Reaction R01015 (tpiA), as in step 5 of module M00001.
5. D-Glyceraldehyde 3-phosphate + Glycerone phosphate <=> D-Fructose 1,6-bisphosphate. Reaction R01068 (KDC22_10305, fba, KDC22_28485), as in step 4 of module M00001.
6. D-Fructose 1,6-bisphosphate => D-Fructose 6-phosphate. D-Fructose 1,6-bisphosphate + H2O <=> D-Fructose 6-phosphate + Orthophosphate (R00762, EC 3.1.3.11). Catalysed by fructose-1,6-bisphosphatase II: glpX (KDC22_05380).
7. D-Fructose 6-phosphate + D-Glyceraldehyde 3-phosphate <=> D-Erythrose 4-phosphate + D-Xylulose 5-phosphate. Reaction R01067 (tkt), as in step 8 of module M00004.
8. D-Erythrose 4-phosphate + Glycerone phosphate => Sedoheptulose 1,7-bisphosphate. Sedoheptulose 1,7-bisphosphate <=> Glycerone phosphate + D-Erythrose 4-phosphate (R01829, EC 4.1.2.13). Catalysed by fructose-bisphosphate aldolase, class I: KDC22_10305; fructose-bisphosphate aldolase, class II: fba, KDC22_28485.
9. From the product of step 7: D-Erythrose 4-phosphate + D-Fructose 6-phosphate <=> Sedoheptulose 7-phosphate + D-Glyceraldehyde 3-phosphate. Reaction R08575 (fsa), as in step 7 of module M00004.
10. From the product of step 8: Sedoheptulose 1,7-bisphosphate => Sedoheptulose 7-phosphate. Reaction R01845. No gene is listed for this step.
11. Sedoheptulose 7-phosphate + D-Glyceraldehyde 3-phosphate <=> D-Ribose 5-phosphate + D-Xylulose 5-phosphate. Reaction R01641 (tkt), as in step 6 of module M00004.
12. D-Ribose 5-phosphate <=> D-Ribulose 5-phosphate. Reaction R01056 (rpiA), as in step 5 of module M00004.
13. From the product of step 11: D-Xylulose 5-phosphate <=> D-Ribulose 5-phosphate. Reaction R01529 (KDC22_13700), as in step 4 of module M00004.
14. D-Ribulose 5-phosphate => D-Ribulose 1,5-bisphosphate. Reaction R01523. No gene is listed for this step.

[Semi-phosphorylative Entner-Doudoroff pathway, gluconate => glycerate-3P (module M00308, partly present)]
1. D-Gluconic acid => 2-Dehydro-3-deoxy-D-gluconate. Reaction R01538. No gene is listed for this step.
2. 2-Dehydro-3-deoxy-D-gluconate => 2-Dehydro-3-deoxy-6-phospho-D-gluconate. ATP + 2-Dehydro-3-deoxy-D-gluconate <=> ADP + 2-Dehydro-3-deoxy-6-phospho-D-gluconate (R01541, EC 2.7.1.45). Catalysed by 2-dehydro-3-deoxygluconokinase: KDC22_08460, KDC22_17490, KDC22_25415, KDC22_28920.
3. 2-Dehydro-3-deoxy-6-phospho-D-gluconate <=> D-Glyceraldehyde 3-phosphate + Pyruvate (R05605, EC 4.1.2.14). Catalysed by 2-dehydro-3-deoxyphosphogluconate aldolase / (4S)-4-hydroxy-2-oxoglutarate aldolase: KDC22_17495, KDC22_25410.
4. D-Glyceraldehyde 3-phosphate <=> 3-Phospho-D-glyceroyl phosphate. Reaction R01061 (gap), as in step 6 of module M00001.
5. 3-Phospho-D-glyceroyl phosphate <=> 3-Phospho-D-glycerate. Reaction R01512 (KDC22_00905), as in step 7 of module M00001.

[Further reactions]
Acetyl-CoA => Malonyl-CoA. ATP + Acetyl-CoA + HCO3- <=> ADP + Orthophosphate + Malonyl-CoA (R00742, EC 6.4.1.2). Catalysed by acetyl-CoA carboxylase, biotin carboxylase subunit: accC (KDC22_21705); acetyl-CoA carboxylase carboxyl transferase subunit alpha: KDC22_09975; acetyl-CoA carboxylase carboxyl transferase subunit beta: KDC22_09970; acetyl-CoA carboxylase biotin carboxyl carrier protein: accB (KDC22_21710).
Acetoacetyl-CoA <=> Acetyl-CoA. 2 Acetyl-CoA <=> CoA + Acetoacetyl-CoA (R00238, EC 2.3.1.9). Catalysed by acetyl-CoA C-acetyltransferase: KDC22_16700.
Acetyl-CoA <=> Pyruvate. 2 Reduced ferredoxin + Acetyl-CoA + CO2 + 2 H+ <=> 2 Oxidized ferredoxin + Pyruvate + CoA (R01196, EC 1.2.7.1). Catalysed by pyruvate ferredoxin oxidoreductase alpha subunit: KDC22_18855; pyruvate ferredoxin oxidoreductase gamma subunit: KDC22_18860.
Phosphoenolpyruvate => Oxaloacetate. Orthophosphate + Oxaloacetate <=> H2O + Phosphoenolpyruvate + CO2 (R00345, EC 4.1.1.31). Catalysed by phosphoenolpyruvate carboxylase: ppc (KDC22_29330).
Hydrogen peroxide => Oxygen. 2 Hydrogen peroxide <=> Oxygen + 2 H2O (R00009, EC 1.11.1.6). Catalysed by catalase: katA (KDC22_04235), KDC22_31935.
Glyoxylate + L-Glutamate => 2-Oxoglutarate + Glycine. Glycine + 2-Oxoglutarate <=> Glyoxylate + L-Glutamate (R00372, EC 2.6.1.44). Catalysed by alanine-glyoxylate transaminase / (R)-3-amino-2-methylpropionate-pyruvate transaminase: KDC22_02505.
Glyoxylate => Glycine. L-Alanine + Glyoxylate <=> Pyruvate + Glycine (R00369, EC 2.6.1.44). Catalysed by alanine-glyoxylate transaminase / (R)-3-amino-2-methylpropionate-pyruvate transaminase: KDC22_02505.
Glycine => L-Serine. 5,10-Methylenetetrahydrofolate + Glycine + H2O <=> Tetrahydrofolate + L-Serine (R00945, EC 2.1.2.1). Catalysed by glycine hydroxymethyltransferase: KDC22_30765.
(S)-Malate <=> Pyruvate. (S)-Malate + NAD+ <=> Pyruvate + CO2 + NADH + H+ (R00214, EC 1.1.1.38). Catalysed by malate dehydrogenase (oxaloacetate-decarboxylating): KDC22_12910, KDC22_22825, KDC22_26545.
Acetate => Acetyl-CoA. ATP + Acetate + CoA <=> AMP + Diphosphate + Acetyl-CoA (R00235, EC 6.2.1.1). Catalysed by acetyl-CoA synthetase: KDC22_04125, acsA (KDC22_13480).
Formate + Tetrahydrofolate => 10-Formyltetrahydrofolate. Tetrahydrofolate + Formate + ATP <=> ADP + Orthophosphate + 10-Formyltetrahydrofolate (R00943, EC 6.3.4.3). Catalysed by formate--tetrahydrofolate ligase: KDC22_31015.
10-Formyltetrahydrofolate => 5,10-Methenyltetrahydrofolate. 5,10-Methenyltetrahydrofolate + H2O <=> 10-Formyltetrahydrofolate + H+ (R01655, EC 3.5.4.9). Catalysed by methylenetetrahydrofolate dehydrogenase (NADP+) / methenyltetrahydrofolate cyclohydrolase: folD (KDC22_21675).
5,10-Methenyltetrahydrofolate => 5,10-Methylenetetrahydrofolate. 5,10-Methylenetetrahydrofolate + NADP+ <=> 5,10-Methenyltetrahydrofolate + NADPH (R01220, EC 1.5.1.5). Catalysed by methylenetetrahydrofolate dehydrogenase (NADP+) / methenyltetrahydrofolate cyclohydrolase: folD.
3-Oxopropanoate => Acetyl-CoA. 3-Oxopropanoate + CoA + NAD+ <=> Acetyl-CoA + CO2 + NADH + H+ (R00705, EC 1.2.1.18, 1.2.1.27). Catalysed by malonate-semialdehyde dehydrogenase (acetylating) / methylmalonate-semialdehyde dehydrogenase: KDC22_07810, KDC22_31295.
3-Oxopropanoate => Acetyl-CoA. 3-Oxopropanoate + CoA + NADP+ <=> Acetyl-CoA + CO2 + NADPH + H+ (R00706, EC 1.2.1.18). Catalysed by malonate-semialdehyde dehydrogenase (acetylating) / methylmalonate-semialdehyde dehydrogenase: KDC22_07810, KDC22_31295.
D-Ribose 5-phosphate <=> 5-Phospho-alpha-D-ribose 1-diphosphate. ATP + D-Ribose 5-phosphate <=> AMP + 5-Phospho-alpha-D-ribose 1-diphosphate (R01049, EC 2.7.6.1). Catalysed by ribose-phosphate pyrophosphokinase: KDC22_00190, KDC22_00810.
(Z)-But-2-ene-1,2,3-tricarboxylate <=> (2S,3R)-3-Hydroxybutane-1,2,3-tricarboxylate. (2S,3R)-3-Hydroxybutane-1,2,3-tricarboxylate <=> (Z)-But-2-ene-1,2,3-tricarboxylate + H2O (R04425, EC 4.2.1.99). Catalysed by aconitate hydratase A / 2-methylisocitrate dehydratase: acnA.
Pyruvate => Acetyl-CoA. Pyruvate + CoA + NAD+ <=> Acetyl-CoA + CO2 + NADH + H+ (R00209, EC 1.2.1.104). Catalysed by pyruvate dehydrogenase E1 component subunit alpha: pdhA (KDC22_18465); pyruvate dehydrogenase E1 component subunit beta: KDC22_18460; dihydrolipoyl dehydrogenase: lpdA; pyruvate dehydrogenase E2 component (dihydrolipoyllysine-residue acetyltransferase): KDC22_18455.
Crotonoyl-CoA => Butanoyl-CoA. Butanoyl-CoA + NAD+ <=> Crotonoyl-CoA + NADH + H+ (R01171, EC 1.3.1.44). Catalysed by enoyl-[acyl-carrier protein] reductase / trans-2-enoyl-CoA reductase (NAD+): KDC22_14750, KDC22_25860.
(S)-3-Hydroxybutanoyl-CoA <=> Acetoacetyl-CoA. (S)-3-Hydroxybutanoyl-CoA + NADP+ <=> Acetoacetyl-CoA + NADPH + H+ (R01976, EC 1.1.1.157). Catalysed by 3-hydroxybutyryl-CoA dehydrogenase: KDC22_17300, KDC22_20670.
2-Oxoglutarate => Succinyl-CoA. 2-Oxoglutarate + CoA + NAD+ <=> Succinyl-CoA + CO2 + NADH + H+ (R08549, EC 1.2.1.105). Catalysed by 2-oxoglutarate dehydrogenase E1 component: KDC22_02010; dihydrolipoyl dehydrogenase: lpdA; 2-oxoglutarate dehydrogenase E2 component (dihydrolipoamide succinyltransferase): odhB.
alpha-D-Glucose 6-phosphate <=> beta-D-Fructose 6-phosphate (R02740, EC 5.3.1.9). Catalysed by glucose-6-phosphate isomerase: KDC22_06155.
L-Serine => Ammonia + Pyruvate. L-Serine <=> Pyruvate + Ammonia (R00220, EC 4.3.1.17, 4.3.1.19). Catalysed by L-serine dehydratase: sdaAB (KDC22_02290), sdaAA (KDC22_02295), KDC22_15590; threonine dehydratase: ilvA (KDC22_03340).
D-Gluconic acid => 6-Phospho-D-gluconate. ATP + D-Gluconic acid <=> ADP + 6-Phospho-D-gluconate (R01737, EC 2.7.1.12). Catalysed by gluconokinase: gntK (KDC22_00760).
Formaldehyde => Formate. S-(Hydroxymethyl)glutathione + NAD+ <=> S-Formylglutathione + NADH + H+ (R06983, EC 1.1.1.284). Catalysed by S-(hydroxymethyl)glutathione dehydrogenase / alcohol dehydrogenase: KDC22_17975, KDC22_32715.

[Modules complete in this genome]
Serine biosynthesis, glycerate-3P => serine (M00020)
Cysteine biosynthesis, serine => cysteine (M00021)
Formaldehyde assimilation, ribulose monophosphate pathway (M00345)
Citrate cycle, first carbon oxidation, oxaloacetate => 2-oxoglutarate (M00010)
Citrate cycle, second carbon oxidation, 2-oxoglutarate => oxaloacetate (M00011)
Glycolysis, core module involving three-carbon compounds (M00002)
Pentose phosphate pathway (Pentose phosphate cycle) (M00004)
PRPP biosynthesis, ribose-5P => PRPP (M00005)
Pentose phosphate pathway, oxidative phase, glucose-6P => ribulose-5P (M00006)
Glycolysis (Embden-Meyerhof pathway), glucose => pyruvate (M00001)
Pentose phosphate pathway, non-oxidative phase, fructose-6P => ribose-5P (M00007)
Citrate cycle (TCA cycle, Krebs cycle) (M00009)
Glycine cleavage system (M00621)
Phosphate acetyltransferase-acetate kinase pathway, acetyl-CoA => acetate (M00579)
Pentose phosphate pathway, archaea, fructose-6P => ribose-5P (M00580)
CAM (Crassulacean acid metabolism), dark (M00168)
Pyruvate oxidation, pyruvate => acetyl-CoA (M00307)
